A KEGG organism pathway
Organism: Formicincola oecophyllae (Prokaryotes > Bacteria > Alphaproteobacteria > Formicincola)
Genes are placed on KEGG's reference pathway by orthology. The organism may not use every step.

## Reactions
- Hydrogen sulfide => L-Cysteine. O-Acetyl-L-serine + Hydrogen sulfide <=> L-Cysteine + Acetate (R00897, EC 2.5.1.47). Catalysed by cysteine synthase: cysK (E3E12_03590).

The pathway described above: Sulfur cycle - Formicincola oecophyllae
KEGG pathway swf01320
Class: Pathway map

Sulfur is one of the six most common chemical elements CHNOPS that constitute living organisms. This map shows a biogeochemical cycle of sulfur compounds and how different microorganisms are responsible for chemical transformations under different environments including atmospheric, hydrospheric and lithospheric environments. Details of chemical reactions and responsible enzymes are shown in map00920 for Sulfur metabolism. Here chemical transformations are represented by KEGG modules, including sulfur reduction from elemental sulfur to hydrogen sulfide by sulfur-reducing bacteria and archaea, sulfide oxidation from hydrogen sulfide to elemental sulfur by sulfur-oxidizing phototrophs, sulfur oxidataion from thiosulfate to sulfate by sulfur-oxidizing chemotrophs, dissimilatory sulfate reduction by sulfate-reducing bacteria and archaea, and assimilatory sulfate reduction by both prokaryotes and eukaryotes excluding animals.

## Modules complete in this genome
- Cysteine biosynthesis, serine => cysteine (M00021)
